KBase model GCF_000010825.1: Streptomycin biosynthesis
Organism: Acetobacter pasteurianus IFO 3283-01
5 reactions and 8 genes.
The model file names no subsystems; reactions are grouped by the subsystem or pathway that their identifiers have in BiGG, VMH, KEGG or MetaCyc, so a group may be only a fragment of its pathway.

- Glucose-1-phosphate + TTP <-> PPi + dTDPglucose in the cytosol. dTTP:alpha-D-glucose-1-phosphate thymidylyltransferase (EC 2.7.7.24), encoded by APA01_RS13150 and APA01_RS09160. KEGG R02328.
- dTDPglucose -> H2O + dTDP-4-oxo-6-deoxy-D-glucose in the cytosol. dTDPglucose 4,6-hydro-lyase (EC 4.2.1.46), encoded by APA01_RS13145 and APA01_RS09165. KEGG R06513.
- dTDP-4-oxo-6-deoxy-D-glucose <-> dTDP-4-oxo-L-rhamnose in the cytosol. dTDP-4-dehydro-6-deoxy-D-glucose 3,5-epimerase (EC 5.1.3.13), encoded by APA01_RS13155. KEGG R06514.
- NADP + dTDP-rhamnose <-> NADPH + H+ + dTDP-4-oxo-L-rhamnose in the cytosol. dTDP-6-deoxy-L-mannose:NADP+ 4-oxidoreductase (EC 1.1.1.133), encoded by APA01_RS13160. KEGG R02777.
- H2O + Inositol 3-phosphate -> Phosphate + L-Inositol in the cytosol. 1D-myo-Inositol 3-phosphate phosphohydrolase (EC 3.1.3.25), encoded by APA01_RS09030 and APA01_RS05910. KEGG R01187.